ZS_bin_16_pep (JianfengLiu1/Biohydrogen_GEMs_iMeta): Aromatic Acid Breakdown
Organism: an organism or community that the file does not name
4 reactions and 2 genes.
The model file names no subsystems; reactions are grouped by the subsystem or pathway that their identifiers have in BiGG, VMH, KEGG or MetaCyc, so a group may be only a fragment of its pathway.

1. HPA permease
   3 Hydroxyphenylacetic acid C8H8O3 [periplasm] + H+ [periplasm] -> 3 Hydroxyphenylacetic acid C8H8O3 [cytosol] + H+ [cytosol]

2. HPA monooxygenase, EC 1.14.13.3, 1.14.14.9
   3 Hydroxyphenylacetic acid C8H8O3 + H+ + NADH + O2 -> 3-4-Dihydroxyphenylacetate + H2O + NAD+  (cytosol)

3. Aldehyde dehydrogenase  4 hydroxyphenylacetaldehyde  NAD, EC 1.2.1.53
   4-Hydroxyphenylacetaldehyde + H2O + NAD+ <-> 4-Hydroxyphenylacetate + 2 H+ + NADH  (cytosol)
   Genes: ZS_bin_16_GM000952

4. OPET decarboxylase
   5-Carboxy-2-oxohept-3-enedioate + H+ -> 2-Hydroxyhepta-2-4-dienedioate + CO2  (cytosol)
   Genes: ZS_bin_16_GM000814